Folate biosynthesis in Chlamydia trachomatis D/UW-3/CX
Subsystem of KBase model GCF_000008725.1, a genome-scale metabolic model of Chlamydia trachomatis D/UW-3/CX. It holds 9 reactions and 3 genes.
The model file names no subsystems; reactions are grouped by the subsystem or pathway that their identifiers have in BiGG, VMH, KEGG or MetaCyc, so a group may be only a fragment of its pathway.

1. Tetrahydrofolate:L-glutamate gamma-ligase (ADP-forming) (rxn00689_c0), EC 6.3.2.17
   ATP + L-Glutamate + Tetrahydrofolate → ADP + Phosphate + H+ + THF-L-glutamate  (cytosol)
   Genes: CT_611

2. PABB (rxn03840_c0)
   NH3 + Chorismate → H2O + ADC  (cytosol)

3. 4-amino-4-deoxychorismate pyruvate-lyase (rxn03841_c0), EC 4.1.3.38
   ADC → Pyruvate + H+ + ABEE  (cytosol)

4. 2-amino-4-hydroxy-6-hydroxymethyl-7,8-dihydropteridine-diphosphate:4-aminobenzoate 2-amino-4-hydroxydihydropteridine-6-methenyltransferase (rxn02201_c0), EC 2.5.1.15
   ABEE + 2-Amino-4-hydroxy-6-hydroxymethyl-7-8-dihydropteridinediphosphate → PPi + H+ + Dihydropteroate  (cytosol)
   Genes: folP

5. 2-amino-4-hydroxy-6-hydroxymethyl-7,8-dihydropteridine:4-aminobenzoate 2-amino-4-hydroxydihydropteridine-6-methenyltransferase (rxn02200_c0), EC 2.5.1.15
   ABEE + 6-hydroxymethyl dihydropterin ⇌ H2O + Dihydropteroate  (cytosol)
   Genes: folP

6. 7,8-dihydropteroate:L-glutamate ligase (ADP-forming) (rxn01603_c0), EC 6.3.2.12, 6.3.2.17
   ATP + L-Glutamate + Dihydropteroate → ADP + Phosphate + H+ + Dihydrofolate  (cytosol)

7. 2-Amino-4-hydroxy-6-(erythro-1,2,3-trihydroxypropyl) dihydropteridine triphosphate phosphohydrolase (alkaline optimum) (rxn03167_c0), EC 3.1.3.1
   3 H2O + 7,8-Dihydroneopterin 3'-triphosphate → 3 Phosphate + 3 H+ + Dihydroneopterin  (cytosol)

8. 2-amino-4-hydroxy-6-(D-erythro-1,2,3-trihydroxypropyl)-7,8-dihydropteridine glycolaldehyde-lyase (rxn02504_c0), EC 4.1.2.25
   Dihydroneopterin ⇌ Glycolaldehyde + 6-hydroxymethyl dihydropterin  (cytosol)
   Genes: folX

9. ATP:2-amino-4-hydroxy-6-hydroxymethyl-7,8-dihydropteridine 6'-pyrophosphotransferase (rxn02503_c0), EC 2.7.6.3
   ATP + 6-hydroxymethyl dihydropterin ⇌ AMP + H+ + 2-Amino-4-hydroxy-6-hydroxymethyl-7-8-dihydropteridinediphosphate  (cytosol)
   Genes: folP

Genes: folP, folX, CT_611